Path2Models BMID000000142124: Lysine biosynthesis
Organism: Chlamydia psittaci CP3
9 reactions and 8 genes.
The model assigns no subsystems; reactions are grouped by the KEGG pathway of their KEGG reaction, so a group may be only a fragment of its pathway. Arrows are two-way because the pipeline did not curate directions.

1. ATP:L-aspartate 4-phosphotransferase, EC 2.7.2.4
   ATP + L-aspartate(1-) ⇌ 4-phosphonato-L-aspartic acid(2-) + ADP  (intracellular)
   Genes: B711_0819

2. L-Aspartate-4-semialdehyde:NADP+ oxidoreductase (phosphorylating), EC 1.2.1.11
   H(+) + 4-phosphonato-L-aspartic acid(2-) + NADPH ⇌ L-aspartate 4-semialdehyde + NADP(+) + phosphate  (intracellular)
   Genes: B711_0820

3. L-aspartate-4-semialdehyde hydro-lyase [adding pyruvate and cyclizing; (2S,4S)-4-hydroxy-2,3,4,5-tetrahydrodipicolinate-forming], EC 4.3.3.-, 4.3.3.7
   pyruvate + L-aspartate 4-semialdehyde ⇌ H(+) + H2O + (4S)-4-hydroxy-2,3,4,5-tetrahydro-(2S)-dipicolinate  (intracellular)
   Genes: B711_0818

4. 2,3,4,5-Tetrahydrodipicolinate:NADP+ oxidoreductase, EC 1.3.1.26
   H(+) + NADPH + (S)-2,3-dihydrodipicolinate ⇌ (S)-2,3,4,5-tetrahydrodipicolinate(2-) + NADP(+)  (intracellular)
   Genes: B711_0821

5. LL-2,6-diaminoheptanedioate:2-oxoglutarate aminotransferase, EC 2.6.1.83
   H(+) + H2O + (S)-2,3,4,5-tetrahydrodipicolinate(2-) + L-glutamate ⇌ 2-oxoglutarate + (2S,6S)-2,6-diaminopimelic acid dizwitterion  (intracellular)
   Genes: B711_0286

6. LL-2,6-Diaminoheptanedioate 2-epimerase, EC 5.1.1.7
   (2S,6S)-2,6-diaminopimelic acid dizwitterion ⇌ meso-2,6-diaminopimelic acid dizwitterion  (intracellular)
   Genes: B711_0262

7. UDP-N-acetylmuramoyl-L-alanyl-D-glutamate:(L)-meso-2,6-diaminoheptanedioate gamma-ligase (ADP-forming), EC 6.3.2.13
   H(+) + UDP-N-acetylmuramoyl-L-alanyl-D-gamma-glutamyl-meso-2,6-diaminoheptanedioate(4-) + ADP + phosphate ⇌ ATP + meso-2,6-diaminopimelic acid dizwitterion + UDP-N-acetylmuramoyl-L-alanyl-D-glutamate(4-)  (intracellular)
   Genes: B711_0434

8. 2,3,4,5-Tetrahydrodipicolinate:NAD+ oxidoreductase, EC 1.3.1.26
   H(+) + NADH(2-) + (S)-2,3-dihydrodipicolinate ⇌ (S)-2,3,4,5-tetrahydrodipicolinate(2-) + NAD(+)  (intracellular)
   Genes: B711_0821

9. UDP-N-acetylmuramoyl-L-alanyl-D-glutamyl-meso-2,6-diaminoheptanedioate:D-alanyl-D-alanine ligase(ADP-forming), EC 6.3.2.10, 6.3.2.15
   H(+) + UDP-N-acetylmuramoyl-L-alanyl-D-glutamyl-6-carboxy-L-lysyl-D-alanyl-D-alanine + ADP + phosphate ⇌ UDP-N-acetylmuramoyl-L-alanyl-D-gamma-glutamyl-meso-2,6-diaminoheptanedioate(4-) + ATP + D-alanyl-D-alanine  (intracellular)
   Genes: B711_0985